Lactobacillus hokkaidonensis strain DSM 26202 (Tjmoutinho/Lactobacillus): Amino sugar and nucleotide sugar metabolism
Organism: Paucilactobacillus hokkaidonensis
15 reactions and 15 genes.
The model file names no subsystems; reactions are grouped by the subsystem or pathway that their identifiers have in BiGG, VMH, KEGG or MetaCyc, so a group may be only a fragment of its pathway.

- Neu5Ac ⇌ Pyruvate + N-Acetyl-D-mannosamine in the cytosol. N-Acetylneuraminate pyruvate-lyase (N-acetyl-D-mannosamine-forming) (EC 2.7.1.59, 4.1.3.3, 4.2.1.66), encoded by 1193095_._8_._peg_._1785 or 1193095_._8_._peg_._1785.
- CDPparatose ⇌ CDPtyvelose in the cytosol. CDP-3,6-dideoxy-D-glucose 2-epimerase (EC 5.1.3.10), encoded by 1193095_._8_._peg_._541.
- N-Acetyl-D-glucosamine 6-phosphate ⇌ N-Acetyl-D-glucosamine1-phosphate in the cytosol. N-Acetyl-D-glucosamine 1-phosphate 1,6-phosphomutase (EC 5.4.2.3), encoded by 1193095_._8_._peg_._1793.
- UTP + N-Acetyl-D-glucosamine1-phosphate ⇌ PPi + UDP-N-acetylglucosamine in the cytosol. UTP:N-acetyl-alpha-D-glucosamine-1-phosphate uridylyltransferase (EC 2.7.7.23), encoded by 1193095_._8_._peg_._461 and 1193095_._8_._peg_._461.
- H2O + UDP-N-acetylglucosamine → UDP + N-Acetyl-D-mannosamine in the cytosol. UDP-N-acetyl-D-glucosamine 2-epimerase (EC 3.2.1.183, 5.1.3.14), encoded by 1193095_._8_._peg_._541.
- UDP-N-acetylglucosamine ⇌ UDP-N-acetyl-D-galactosamine in the cytosol. UDP-N-acetyl-D-glucosamine 4-epimerase (EC 5.1.3.2, 5.1.3.7), encoded by 1193095_._8_._peg_._1158 or 1193095_._8_._peg_._2085.
- UDP-N-acetylglucosamine ⇌ UDP-N-acetyl-D-mannosamine in the cytosol. UDP-N-acetyl-D-glucosamine 2-epimerase (EC 5.1.3.14), encoded by 1193095_._8_._peg_._541.
- UDP-N-acetylglucosamine + Phosphoenolpyruvate ⇌ Phosphate + UDP-N-acetylglucosamine enolpyruvate in the cytosol. Phosphoenolpyruvate:UDP-N-acetyl-D-glucosamine 1-carboxyvinyl-transferase (EC 2.5.1.7), encoded by 1193095_._8_._peg_._1714 or 1193095_._8_._peg_._470.
- NADP + UDP-MurNAc ⇌ NADPH + H+ + UDP-N-acetylglucosamine enolpyruvate in the cytosol. UDP-N-acetylmuramate:NADP+ oxidoreductase (EC 1.1.1.158, 1.3.1.98), encoded by 1193095_._8_._peg_._1307.
- H2O + N-Acetyl-D-glucosamine 6-phosphate ⇌ Acetate + D-Glucosamine phosphate in the cytosol. N-Acetyl-D-glucosamine-6-phosphate amidohydrolase (EC 3.5.1.25), encoded by 1193095_._8_._peg_._197.
- H2O + D-Glucosamine phosphate → NH3 + D-fructose-6-phosphate in the cytosol. D-glucosamine-6-phosphate aminohydrolase (ketol isomerizing) (EC 3.5.99.6), encoded by 1193095_._8_._peg_._999.
- D-Glucosamine1-phosphate ⇌ D-Glucosamine phosphate in the cytosol. D-Glucosamine 1-phosphate 1,6-phosphomutase (EC 5.4.2.10), encoded by 1193095_._8_._peg_._1312 or 1193095_._8_._peg_._1619.
- UDP-glucose ⇌ H2O + UDP-4-oxo-6-deoxy-D-glucose in the cytosol. UDP-glucose 4,6-hydro-lyase (UDP-4-dehydro-6-deoxy-D-glucose-forming) (EC 4.2.1.76), encoded by 1193095_._8_._peg_._747.
- Acetyl-CoA + D-Glucosamine1-phosphate → CoA + H+ + N-Acetyl-D-glucosamine1-phosphate in the cytosol. Acetyl-CoA:D-glucosamine-1-phosphate N-acetyltransferase (EC 2.3.1.157), encoded by 1193095_._8_._peg_._461 and 1193095_._8_._peg_._461.
- ATP + D-Galacturonate ⇌ ADP + H+ + D-Galacturonate 1-phosphate in the cytosol. ATP:D-galacturonate 1-phosphotransferase (EC 2.7.1.44), encoded by 1193095_._8_._peg_._1287.